Pathway: Biosynthesis of various plant secondary metabolites - Alteromonas sp. I4
KEGG pathway alto00999
Organism: Alteromonas sp. I4 (Prokaryotes > Bacteria > other Gammaproteobacteria > Alteromonas)
Projected from a reference pathway through KEGG orthologs, so not all of it need apply to this organism.
Only part of this genome's gene assignments is listed here.
Class: Metabolism > Biosynthesis of other secondary metabolites

## Reactions
L-Methionine => S-Adenosyl-L-methionine. Orthophosphate + Diphosphate + S-Adenosyl-L-methionine <=> ATP + L-Methionine + H2O (R00177, EC 2.5.1.6). Catalysed by S-adenosylmethionine synthetase: metK (AltI4_33920).
cis-beta-D-Glucosyl-2-hydroxycinnamate => cis-2-Hydroxycinnamate. cis-beta-D-Glucosyl-2-hydroxycinnamate + H2O <=> cis-2-Hydroxycinnamate + D-Glucose (R04998, EC 3.2.1.21). Catalysed by beta-glucosidase: celD_2 (AltI4_21900); beta-glucosidase: AltI4_02610, AltI4_44220.
3-Dehydroshikimate => 3,5-Dehydroshikimate. 3-Dehydroshikimate + NADP+ <=> 3,5-Dehydroshikimate + NADPH + H+ (R12885, EC 1.1.1.25). Catalysed by shikimate dehydrogenase: aroE (AltI4_00370).
